One subsystem of output_orthofinder_from_CFT073 (PaulineGHG/aucomana), a genome-scale metabolic model of an organism or community that the file does not name: 8 reactions and 9 genes.

- 2 D-alanine + ATP -> H+ + D-alanyl-D-alanine + phosphate + ADP in the cytosol. D-alanine--D-alanine ligase B, encoded by (UTI89_C0101) or (UTI89_C0398).
- UDP-N-acetyl-α-D-muramoyl-L-alanyl-γ-D-glutamyl-meso-2,6-diaminopimelate + ATP + D-alanyl-D-alanine -> H+ + UDP-N-acetyl-α-D-muramoyl-L-alanyl-γ-D-glutamyl-meso-2,6-diaminopimeloyl-D-alanyl-D-alanine + phosphate + ADP in the cytosol. UDP-N-acetylmuramoyl-L-alanyl-D-glutamyl-meso-2,6-diaminopimelate ligase, encoded by UTI89_C0095.
- L-glutamate <-> D-glutamate in the cytosol. Glutamate racemase, encoded by UTI89_C4562.
- UDP-N-acetyl-α-D-muramoyl-L-alanine + ATP + D-glutamate -> UDP-N-acetyl-α-D-muramoyl-L-alanyl-D-glutamate + phosphate + ADP + H+ in the cytosol. UDP-N-acetylmuramoylalanine--D-glutamate ligase, encoded by UTI89_C0097.
- UDP-N-acetyl-α-D-muramoyl-L-alanyl-D-glutamate + ATP + meso-diaminopimelate -> UDP-N-acetyl-α-D-muramoyl-L-alanyl-γ-D-glutamyl-meso-2,6-diaminopimelate + phosphate + ADP + H+ in the cytosol. UDP-N-acetylmuramoylalanyl-D-glutamate--2, 6-diaminopimelate ligase, encoded by UTI89_C0094.
- UDP-N-acetyl-α-D-glucosamine + phosphoenolpyruvate -> UDP-N-acetyl-α-D-glucosamine-enolpyruvate + phosphate in the cytosol. UDP-N-acetylglucosamine 1-carboxyvinyltransferase, encoded by UTI89_C3623.
- H+ + NADPH + UDP-N-acetyl-α-D-glucosamine-enolpyruvate -> NADP+ + UDP-N-acetyl-α-D-muramate in the cytosol. UDP-N-acetylenolpyruvoylglucosamine reductase, encoded by UTI89_C3804.
- L-alanine + ATP + UDP-N-acetyl-α-D-muramate -> H+ + UDP-N-acetyl-α-D-muramoyl-L-alanine + phosphate + ADP in the cytosol. UDP-N-acetylmuramate--alanine ligase, encoded by UTI89_C0100.

Genes: UTI89_C0101, UTI89_C0398, UTI89_C4562, UTI89_C0100, UTI89_C0097, UTI89_C0095, UTI89_C0094, UTI89_C3623, UTI89_C3804

Subsystem: UDP-N-acetylmuramoyl-pentapeptide biosynthesis I (meso-diaminopimelate containing)